Nitrogen metabolism in an organism or community that the file does not name
Subsystem of SRR9220730.asm1 (Gibbons-Lab/2021_microbiome_course_data), a genome-scale metabolic model of an organism or community that the file does not name. It holds 6 reactions and 3 genes.
The model file names no subsystems; reactions are grouped by the subsystem or pathway that their identifiers have in BiGG, VMH, KEGG or MetaCyc, so a group may be only a fragment of its pathway.

reaction | equation | compartment | EC | gene rule | PMID
Allantoinase | Allantoin + H2O -> Allantoate + H+ | cytosol | 3.5.2.5 | - | -
Carboxylic acid dissociation | CO2 + H2O <-> Carbonic acid | cytosol | - | k141_70_33 | -
Nitrite Reductase (Ubiquinole-8, periplasm) | 2 H+ [periplasm] + Nitrite [periplasm] + 3 Ubiquinol-8 [cytosol] -> 2 H2O [periplasm] + Ammonium [periplasm] + 3 Ubiquinone-8 [cytosol] | several | - | - | -
Ureidoglycolate hydrolase | H2O + 2 H+ + (-)-Ureidoglycolate -> CO2 + Glyoxylate + 2 Ammonium | cytosol | 3.5.1.116, 3.5.3.19 | - | -
Glutamate dehydrogenase (NAD) | L-Glutamate + H2O + NAD+ <-> 2-Oxoglutarate + 2 H+ + NADH + Ammonia | cytosol | 1.4.1.2, 1.4.1.3, 1.4.1.4 | k141_70_19 | -
L-glutamate ferredoxin oxidoreductase | 2-Oxoglutarate + 2 Reduced ferredoxin + L-Glutamine + 2 H+ -> 2 Oxidized ferredoxin + 2 L-Glutamate | cytosol | 1.4.7.1 | k141_37_23 | -